Aromatic Compounds Degradation, Nicotinic acid pathway in an organism or community that the file does not name
Subsystem of BIGb0393 (Mvgnu/glyclact), a genome-scale metabolic model of an organism or community that the file does not name. It holds 6 reactions and 1 gene.
The model file names no subsystems; reactions are grouped by the subsystem or pathway that their identifiers have in BiGG, VMH, KEGG or MetaCyc, so a group may be only a fragment of its pathway.

reaction | equation | compartment | EC | gene rule | PMID
NACHY: Nicotinic acid 6 Hydroxylase | Nicotinate + 0.5 O2 -> 6-Hydroxynicotinate | cytosol | - | MLEJPJDI_02458 | -
6HNACMO: 6 hydroxynicotinic acid monooxygenase | 6-Hydroxynicotinate + 2 H+ + NADH + O2 -> CO2 + 2,5-Dihydroxypyridine + H2O + NAD+ | cytosol | 1.14.13.114 | - | -
PYRDOX: 2 5 dihydroxypyridine dioxygenase | 2,5-Dihydroxypyridine + O2 -> H+ + N-Formyl maleamic acid | cytosol | 1.13.11.9 | - | -
NFMLDF: N Formyl maleate deformylase | H2O + N-Formyl maleamic acid -> Formate + H+ + Maleamate | cytosol | 3.5.1.106 | - | -
PYRZAM: Pyrazinamidase | H2O + Maleamate -> Maleate + Ammonium | cytosol | 3.5.1.107 | - | -
MALEI: Maleate cis trans isomerase | Maleate <-> Fumarate | cytosol | 5.2.1.1 | - | -